Riboflavin metabolism in Gardnerella vaginalis
Subsystem of 2702.191 (emmamglass/Gardnerella_Pangenome), a genome-scale metabolic model of Gardnerella vaginalis. It holds 4 reactions and 3 genes.
The model file names no subsystems; reactions are grouped by the subsystem or pathway that their identifiers have in BiGG, VMH, KEGG or MetaCyc, so a group may be only a fragment of its pathway.
Gene identifiers with a prefix, such as sbr:SY1_23010, appear to be sequence matches in KEGG and can belong to other species.

reaction | equation | compartment | EC | gene rule | PMID
rxn32424_c: ATP:riboflavin 5'-phosphotransferase | Riboflavin + ATP ⇌ FMN + ADP | cytosol | 2.7.1.26 | sbr:SY1_23010 or gvg:HMPREF0421_20346 | -
rxn33129_c: ATP:FMN adenylyltransferase | ATP + FMN → FAD + PPi | cytosol | 2.7.7.2 | sbr:SY1_23010 or gvg:HMPREF0421_20346 | -
rxn31834_c: 5-amino-6-(5-phosphoribitylamino)uracil phosphatase | 5-Amino-6--5-phosphoribitylaminouracil + H2O → 4--1-D-Ribitylamino-5-aminouracil + Phosphate | cytosol | 3.1.3.-, 3.1.3.104 | clt:CM240_0372 | -
rxn33436_c: Fad Pyrophosphatase | H2O + FAD → AMP + FMN + 2 H+ | cytosol | 3.6.1.18, 3.6.1.9 | - | -

Genes: sbr:SY1_23010, gvg:HMPREF0421_20346, clt:CM240_0372